One subsystem of AGORA2 Escherichia coli 2 4168, a genome-scale metabolic model of Escherichia coli 2 4168, version 2.01: 11 reactions and 10 genes.

reaction | equation | compartment | EC | gene rule | PMID
1-Phosphatidyl-1D-Myo-Inositol-3, 4-Bisphosphate 4-Phosphohydrolase | Water + 1-phosphatidyl-1D-myo-inositol 3,4-bisphosphate(5-) => 1-phosphatidyl-1D-myo-inositol 3-phosphate(3-) + hydrogenphosphate | cytosol | 3.1.3.66 | EC24168_RS06605 | -
Inositol-1, 4, 5-Trisphosphate 3-Kinase | ATP + 1D-myo-inositol 1,4,5-trisphosphate(6-) => ADP + proton + 1D-myo-inositol 1,3,4,5-tetrakisphosphate(8-) | cytosol | - | EC24168_RS02630 or WP_000570539.1 | -
Inositol-1, 3, 4, 5-Trisphosphate 5-Phosphatase | Water + 1D-myo-inositol 1,3,4,5-tetrakisphosphate(8-) => 1D-myo-inositol 1,3,4-trisphosphate(6-) + hydrogenphosphate | cytosol | - | WP_000589409.1 | -
Inositol-1, 4, 5-Trisphosphate 5-Phosphatase | Water + 1D-myo-inositol 1,4,5-trisphosphate(6-) => (1R,2R,3R,4R,5R,6S)-2,3,5,6-tetrahydroxy-4-(phosphonatooxy)cyclohexyl phosphate + hydrogenphosphate | cytosol | - | WP_000589409.1 | -
Myo-Inositol 1-Phosphatase | Water + 1D-myo-inositol 1-phosphate(2-) => myo-inositol + hydrogenphosphate | cytosol | 3.1.3.25 | EC24168_RS14730 | -
Inositol-3, 4-Bisphosphate 4-Phosphatase | Water + 1D-myo-Inositol 3,4-bisphosphate => 1D-myo-inositol 3-phosphate(2-) + hydrogenphosphate | cytosol | 3.1.3.66 | EC24168_RS06605 | -
Myo-Inositol 3-Phosphatase | Water + 1D-myo-inositol 3-phosphate(2-) => myo-inositol + hydrogenphosphate | cytosol | 3.1.3.25 | EC24168_RS14730 | -
Myo-Inositol 4-Phosphatase | Water + 1D-myo-inositol 4-phosphate(2-) => myo-inositol + hydrogenphosphate | cytosol | 3.1.3.25 | EC24168_RS14730 | -
myo-Inositol-hexakisphosphate 6-phosphohydrolase | Water + myo-inositol hexakisphosphate(12-) <=> myo-inositol 1,3,4,5,6-pentakisphosphate(10-) + hydrogenphosphate | cytosol | - | WP_001132956.1 or EC24168_RS05945 | -
Phosphatidylinositol-3,4,5-trisphosphate 3-phosphohydrolase | Water + 1-phosphatidyl-1D-myo-inositol 3,4,5-trisphosphate(7-) <=> phosphatidylinositol 4,5-bisphosphate + hydrogenphosphate | cytosol | - | WP_000491517.1 | -
ATP:1-phosphatidyl-1D-myo-inositol-4-phosphate 5-phosphotransferase | ATP + 1-phosphatidyl-1D-myo-inositol 4-phosphate(3-) <=> ADP + proton + phosphatidylinositol 4,5-bisphosphate | cytosol | - | WP_000193393.1 or WP_000818618.1 | -

Subsystem: Inositol phosphate metabolism